One subsystem of AGORA2 Bifidobacterium pullorum DSM 20433, a genome-scale metabolic model of Bifidobacterium pullorum DSM 20433, version 2.01: 6 reactions and 3 genes.

reaction | equation | compartment | EC | gene rule | PMID
DUTP Diphosphatase | dUTP + H2O → dUMP + H+ + Diphosphate | cytosol | 3.6.1.-, 3.6.1.23, 3.6.1.9 | OU11_RS02000 | -
5-Nucleotidase (dUMP) | dUMP + H2O → Deoxyuridine + phosphate | cytosol | 3.1.3.5, 3.1.3.89 | OU11_RS08730 or OU11_RS05215 | -
5-Nucleotidase (UMP) | H2O + UMP → phosphate + Uridine | cytosol | 3.1.3.5 | OU11_RS05215 or OU11_RS08730 | -
5-Nucleotidase (dCMP) | dCMP + H2O → Deoxycytidine + phosphate | cytosol | 3.1.3.5, 3.1.3.89 | OU11_RS05215 or OU11_RS08730 | -
5-Nucleotidase (CMP) | CMP + H2O → Cytidine + phosphate | cytosol | 3.1.3.5, 3.1.3.91 | OU11_RS08730 or OU11_RS05215 | -
5-Nucleotidase (dTMP) | dTMP + H2O → phosphate + Thymidine | cytosol | 3.1.3.35, 3.1.3.5, 3.1.3.89 | OU11_RS08730 or OU11_RS05215 | -

Subsystem: Pyrimidine catabolism